KBase model GCF_000009825.1: Inorganic Ion Transport and Metabolism
Organism: Shouchella clausii KSM-K16
12 reactions and 21 genes.
The model file names no subsystems; reactions are grouped by the subsystem or pathway that their identifiers have in BiGG, VMH, KEGG or MetaCyc, so a group may be only a fragment of its pathway.

1. nitrite transport in via proton symport, reversible
   H+ [extracellular space] + Nitrite [extracellular space] ⇌ H+ [cytosol] + Nitrite [cytosol]
   Genes: ABC_RS08520 or ABC_RS04810

2. Cadmium-translocating P-type ATPase, EC 3.6.3.3, 3.6.3.46, 3.A.3.-.-
   H2O [cytosol] + ATP [cytosol] + Cd2+ [cytosol] → ADP [cytosol] + Phosphate [cytosol] + H+ [cytosol] + Cd2+ [extracellular space]
   Genes: ABC_RS16775 and ABC_RS01260 and ABC_RS17360

3. FMNH2-dependent monooxygenase (sulfoacetate)
   O2 + FMNH2 + Sulfoacetate → H2O + Glyoxalate + FMN + H+ + Sulfite  (cytosol)
   Genes: ABC_RS03180 and ABC_RS17590

4. phosphate-transporting ATPase, EC 3.6.3.27, 3.A.1.7.-, 7.3.2.1
   H2O [cytosol] + ATP [cytosol] + Phosphate [extracellular space] ⇌ ADP [cytosol] + 2 Phosphate [cytosol] + H+ [cytosol]
   Genes: ABC_RS13500 and ABC_RS13505 and ABC_RS13490 and ABC_RS13495 and ABC_RS13485

5. zinc transport via ABC system, EC 3.A.1.15.-, 7.2.2.s
   H2O [cytosol] + ATP [cytosol] + Zn2+ [extracellular space] → ADP [cytosol] + Phosphate [cytosol] + Zn2+ [cytosol] + H+ [cytosol]
   Genes: ABC_RS08920 and ABC_RS08915 and ABC_RS05890 and ABC_RS05895 and ABC_RS07590 and ABC_RS05900

6. FMN-dependent monooxygenase (taurine), EC 1.14.14.5
   O2 + Taurine + FMNH2 → H2O + FMN + H+ + Sulfite + Aminoacetaldehyde  (cytosol)
   Genes: ABC_RS03180 and ABC_RS17590

7. sulfate-transporting ATPase, EC 3.6.3.25
   H2O [cytosol] + ATP [cytosol] + Sulfate [extracellular space] → ADP [cytosol] + Phosphate [cytosol] + Sulfate [cytosol] + H+ [cytosol]
   Genes: ABC_RS06465 and ABC_RS06470 and ABC_RS06475

8. ATP phosphohydrolase (ferric-ion-transporting), EC 3.6.3.30, 7.2.2.e
   H2O [cytosol] + ATP [cytosol] + fe3 [extracellular space] → ADP [cytosol] + Phosphate [cytosol] + H+ [cytosol] + fe3 [cytosol]

9. Mercury (Hg+2) ABC transporter
   H2O [cytosol] + ATP [cytosol] + Hg2+ [cytosol] → ADP [cytosol] + Phosphate [cytosol] + H+ [cytosol] + Hg2+ [extracellular space]
   Genes: ABC_RS17360 and ABC_RS01260 and ABC_RS16775

10. FMNH2-dependent monooxygenase (ethanesulfonate)
   O2 + FMNH2 + ethanesulfonate → H2O + FMN + H+ + Acetaldehyde + Sulfite  (cytosol)
   Genes: ABC_RS03180 and ABC_RS17590

11. thiosulfate transport via ABC system, EC 3.6.3.25, 7.3.2.d
   H2O [cytosol] + ATP [cytosol] + H2S2O3 [extracellular space] → ADP [cytosol] + Phosphate [cytosol] + H+ [cytosol] + H2S2O3 [cytosol]
   Genes: ABC_RS06475

12. FMNH2-dependent monooxygenase, EC 1.14.14.5
   O2 + FMNH2 + Isethionate → H2O + FMN + H+ + Sulfite + Glycolaldehyde  (cytosol)
   Genes: ABC_RS03180 and ABC_RS17590